One subsystem of Lahtvee2016 - Automatically generated model for S. cerevisiae - temp33_1 (BioModels MODEL1511100022), a genome-scale metabolic model of Saccharomyces cerevisiae: 54 reactions.

1. Adenylate kinase cytosolic, EC 2.7.4.3
   AMP + ATP <-> 2 ADP  (cytosol)

2. Adenylate kinase cytosolic, EC 2.7.4.3
   AMP + GTP <-> ADP + GDP  (cytosol)

3. AMP deaminase, EC 3.5.4.6
   AMP + H2O -> D-ribose 5-phosphate + adenine  (cytosol)

4. Adenine phosphoribosyltransferase 1, EC 2.4.2.7
   5-phospho-alpha-D-ribose 1-diphosphate + adenine -> AMP + diphosphate  (cytosol)

5. Purine nucleoside phosphorylase, EC 2.4.2.1
   deoxyadenosine + phosphate <-> 2-deoxyribose 1-phosphate + adenine  (cytosol)

6. Purine nucleoside phosphorylase, EC 2.4.2.1
   deoxyinosine + phosphate <-> 2-deoxyribose 1-phosphate + hypoxanthine  (cytosol)

7. Purine nucleoside phosphorylase, EC 2.4.2.1
   deoxyguanosine + phosphate <-> 2-deoxyribose 1-phosphate + guanine  (cytosol)

8. Hypoxanthine-guanine phosphoribosyltransferase, EC 2.4.2.8
   5-phospho-alpha-D-ribose 1-diphosphate + guanine -> GMP + diphosphate  (cytosol)

9. 5'-nucleotidase, EC 3.1.3.5
   GMP + H2O -> guanosine + phosphate  (cytosol)

10. Purine nucleoside phosphorylase, EC 2.4.2.1
   alpha-D-ribose 1-phosphate + guanine <-> guanosine + phosphate  (cytosol)

11. Guanosine kinase, EC 2.7.1.73
   guanosine + ATP -> GMP + ADP  (cytosol)

12. Uridine nucleosidase, EC 3.2.2.3
   guanosine + H2O -> D-ribose + guanine  (cytosol)

13. Hypoxanthine-guanine phosphoribosyltransferase, EC 2.4.2.8
   5-phospho-alpha-D-ribose 1-diphosphate + hypoxanthine -> IMP + diphosphate  (cytosol)

14. Purine nucleoside phosphorylase, EC 2.4.2.1
   alpha-D-ribose 1-phosphate + hypoxanthine <-> inosine + phosphate  (cytosol)

15. Inosine kinase, EC 2.7.1.73
   inosine + ATP -> IMP + ADP  (cytosol)

16. Purine nucleoside phosphorylase, EC 2.4.2.1
   alpha-D-ribose 1-phosphate + adenine <-> adenosine + phosphate  (cytosol)

17. Uridine nucleosidase, EC 3.2.2.3
   adenosine + H2O -> D-ribose + adenine  (cytosol)

18. Adenosine kinase, EC 2.7.1.20
   adenosine + ATP -> AMP + ADP  (cytosol)

19. CMP glycosylase, EC 3.2.2.10
   CMP + H2O -> cytosine + D-ribose 5-phosphate  (cytosol)

20. Ribonucleoside-diphosphate reductase large chain 1, EC 1.17.4.1
   ADP + reduced thioredoxin -> dADP + H2O + oxidized thioredoxin  (cytosol)

21. Adenylate kinase, dAMP kinase, EC 2.7.4.11
   dAMP + ATP <-> ADP + dADP  (cytosol)

22. Nucleoside diphosphate kinase, EC 2.7.4.6
   dADP + ATP <-> ADP + dATP  (cytosol)

23. Ribonucleoside-diphosphate reductase large chain 1, EC 1.17.4.1
   GDP + reduced thioredoxin -> dGDP + H2O + oxidized thioredoxin  (cytosol)

24. Nucleoside diphosphate kinase, EC 2.7.4.6
   dGDP + ATP <-> ADP + dGTP  (cytosol)

25. Nucleoside triphosphatase, EC 3.6.1.-
   dGTP + 3 H2O -> deoxyguanosine + 3 phosphate  (cytosol)

26. Ribonucleoside-diphosphate reductase large chain 1, EC 1.17.4.1
   CDP + reduced thioredoxin -> dCDP + H2O + oxidized thioredoxin  (cytosol)

27. Nucleoside diphosphate kinase, EC 2.7.4.6
   ATP + dCDP <-> ADP + dCTP  (cytosol)

28. Ribonucleoside-diphosphate reductase large chain 1, EC 1.17.4.1
   UDP + reduced thioredoxin -> dUDP + H2O + oxidized thioredoxin  (cytosol)

29. Uridylate kinase, EC 2.7.4.-
   ATP + dUMP <-> ADP + dUDP  (cytosol)

30. Nucleoside diphosphate kinase, EC 2.7.4.6
   ATP + dUDP <-> ADP + dUTP  (cytosol)

31. Ribonucleoside-diphosphate reductase large chain 2, EC 1.17.4.1
   ADP + reduced thioredoxin -> dADP + H2O + oxidized thioredoxin  (cytosol)

32. 5'-nucleotidase, EC 3.1.3.5
   dUMP + H2O -> deoxyuridine + phosphate  (cytosol)

33. 5'-nucleotidase, EC 3.1.3.5
   dTMP + H2O -> thymidine + phosphate  (cytosol)

34. 5'-nucleotidase, EC 3.1.3.5
   dAMP + H2O -> deoxyadenosine + phosphate  (cytosol)

35. 5'-nucleotidase, EC 3.1.3.5
   dGMP + H2O -> deoxyguanosine + phosphate  (cytosol)

36. 5'-nucleotidase, EC 3.1.3.5
   dCMP + H2O -> deoxycytidine + phosphate  (cytosol)

37. 5'-nucleotidase, EC 3.1.3.5
   AMP + H2O -> adenosine + phosphate  (cytosol)

38. Uridine phosphorylase, EC 2.4.2.3
   uridine + phosphate <-> uracil + alpha-D-ribose 1-phosphate  (cytosol)

39. Purine nucleoside phosphorylase, EC 2.4.2.1
   alpha-D-ribose 1-phosphate + xanthine <-> xanthosine + phosphate  (cytosol)

40. Nucleoside triphosphatase, EC 3.6.1.-
   GTP + 3 H2O -> guanosine + 3 phosphate  (cytosol)

41. Ribonucleoside-triphosphate reductase, EC 1.17.4.2
   ATP + reduced thioredoxin -> dATP + H2O + oxidized thioredoxin  (cytosol)

42. Ribonucleoside-triphosphate reductase, EC 1.17.4.2
   GTP + reduced thioredoxin -> dGTP + H2O + oxidized thioredoxin  (cytosol)

43. Xanthine phosphoribosyltransferase 1, EC 2.4.2.-
   5-phospho-alpha-D-ribose 1-diphosphate + xanthine -> xanthosine 5'-phosphate + diphosphate  (cytosol)

44. 5'-nucleotidase, EC 3.1.3.5
   xanthosine 5'-phosphate + H2O -> xanthosine + phosphate  (cytosol)

45. Nucleoside diphosphate kinase, EC 2.7.4.6
   ATP + UDP <-> ADP + UTP  (cytosol)

46. Ribonucleoside-triphosphate reductase, EC 1.17.4.2
   UTP + reduced thioredoxin -> dUTP + H2O + oxidized thioredoxin  (cytosol)

47. Nucleoside diphosphate kinase, EC 2.7.4.6
   ATP + CDP <-> ADP + CTP  (cytosol)

48. Ribonucleoside-triphosphate reductase, EC 1.17.4.2
   CTP + reduced thioredoxin -> dCTP + H2O + oxidized thioredoxin  (cytosol)

49. Nucleoside diphosphate kinase, EC 2.7.4.6
   dTDP + ATP <-> ADP + dTTP  (cytosol)

50. Nucleoside diphosphate kinase, EC 2.7.4.6
   GDP + ATP <-> ADP + GTP  (cytosol)

51. Adenylate kinase 2, EC 2.7.4.3
   AMP + ATP <-> 2 ADP  (mitochondria)

52. Adenylate kinase 2, EC 2.7.4.3
   AMP + GTP <-> ADP + GDP  (mitochondria)

53. Adenylate kinase cytosolic, EC 2.7.4.3
   AMP + ITP <-> IDP + ADP  (cytosol)

54. Nucleoside diphosphate kinase, EC 2.7.4.6
   IDP + ATP <-> ITP + ADP  (cytosol)

Subsystem: Salvage pathways